A KEGG organism pathway
Organism: Streptomyces luteireticuli (Prokaryotes > Bacteria > Actinomycetota > Streptomyces) (part 2 of 2)
Genes are placed on KEGG's reference pathway by orthology. The organism may not use every step.

## Reaction sequence 15 (genes listed for only part of it)
6. Glutaryl-[acp] methyl ester => 3-Ketopimeloyl-[acp] methyl ester. Glutaryl-[acp] methyl ester + Malonyl-[acyl-carrier protein] <=> 3-Ketopimeloyl-[acp] methyl ester + CO2 + Acyl-carrier protein (R10119, EC 2.3.1.179). Catalysed by 3-oxoacyl-[acyl-carrier-protein] synthase II: AB8735_04565, AB8735_05320, AB8735_06250, AB8735_08685, fabF, AB8735_30795.
7. 3-Ketopimeloyl-[acp] methyl ester => 3-Hydroxypimeloyl-[acp] methyl ester. 3-Ketopimeloyl-[acp] methyl ester + NADPH + H+ <=> 3-Hydroxypimeloyl-[acp] methyl ester + NADP+ (R10120, EC 1.1.1.100). Catalysed by 3-oxoacyl-[acyl-carrier protein] reductase: AB8735_04030, AB8735_04490, fabG, AB8735_29315.
8. 3-Hydroxypimeloyl-[acp] methyl ester => Enoylpimeloyl-[acp] methyl ester. 3-Hydroxypimeloyl-[acp] methyl ester <=> Enoylpimeloyl-[acp] methyl ester + H2O (R10121, EC 4.2.1.59). Catalysed by 3-hydroxyacyl-[acyl-carrier-protein] dehydratase: fabZ.
9. Enoylpimeloyl-[acp] methyl ester => Pimeloyl-[acyl-carrier protein] methyl ester. Reaction R10122. No gene is listed for this step.
10. Pimeloyl-[acyl-carrier protein] methyl ester => Pimeloyl-[acyl-carrier protein]. Reaction R09725. No gene is listed for this step.

## Reaction sequence 16 (genes listed for only part of it)
1. L-Tryptophan => L-Formylkynurenine. L-Tryptophan + Oxygen <=> L-Formylkynurenine (R00678, EC 1.13.11.11). Catalysed by tryptophan 2,3-dioxygenase: AB8735_18785.
2. L-Formylkynurenine => L-Kynurenine. Reaction R01959. No gene is listed for this step.
3. L-Kynurenine => 3-Hydroxy-L-kynurenine. Reaction R01960. No gene is listed for this step.
4. 3-Hydroxy-L-kynurenine => 3-Hydroxyanthranilate. 3-Hydroxy-L-kynurenine + H2O <=> 3-Hydroxyanthranilate + L-Alanine (R02668, EC 3.7.1.3). Catalysed by kynureninase: kynU (AB8735_18780).
5. 3-Hydroxyanthranilate => 2-Amino-3-carboxymuconate semialdehyde. Reaction R02665. No gene is listed for this step.
6. 2-Amino-3-carboxymuconate semialdehyde => Quinolinate. Quinolinate + H2O <=> 2-Amino-3-carboxymuconate semialdehyde (R04293). Non-enzymatic.
7. Quinolinate => Nicotinate D-ribonucleotide. Reaction R03348 (nadC), as in step 3 of reaction sequence 4.
8. Nicotinate D-ribonucleotide => Deamino-NAD+. Reaction R03005 (nadD), as in step 4 of reaction sequence 4.
9. Deamino-NAD+ => NAD+. Reaction R00189 (nadE), as in step 5 of reaction sequence 4. Alternatively: Reaction R00257 (AB8735_11880), as in step 5 of reaction sequence 4.

## Reaction sequence 17 (genes listed for only part of it)
1. Sulfur-carrier protein => Adenylyl-[sulfur-carrier protein]. Reaction R07459. No gene is listed for this step.
2. Adenylyl-[sulfur-carrier protein] => Thiocarboxy-[sulfur-carrier protein]. [Enzyme]-S-sulfanylcysteine + Adenylyl-[sulfur-carrier protein] + Reduced acceptor <=> AMP + Thiocarboxy-[sulfur-carrier protein] + [Enzyme]-cysteine + Acceptor (R07461, EC 2.8.1.4). Catalysed by tRNA uracil 4-sulfurtransferase: thiI (AB8735_04785).
3. New starting compound: Glycine => Iminoglycine. Glycine + Oxygen <=> Iminoglycine + Hydrogen peroxide (R07463, EC 1.4.3.19). Catalysed by glycine oxidase: thiO (AB8735_11120).
4. 1-Deoxy-D-xylulose 5-phosphate + Iminoglycine + Thiocarboxy-[sulfur-carrier protein] => 2-[(2R,5Z)-2-Carboxy-4-methylthiazol-5(2H)-ylidene]ethyl phosphate. 1-Deoxy-D-xylulose 5-phosphate + Iminoglycine + Thiocarboxy-[sulfur-carrier protein] <=> 2-[(2R,5Z)-2-Carboxy-4-methylthiazol-5(2H)-ylidene]ethyl phosphate + Sulfur-carrier protein + 2 H2O (R10247, EC 2.8.1.10). Catalysed by thiazole synthase: AB8735_11130.
5. 2-[(2R,5Z)-2-Carboxy-4-methylthiazol-5(2H)-ylidene]ethyl phosphate => 2-(2-Carboxy-4-methylthiazol-5-yl)ethyl phosphate. Reaction R09977. No gene is listed for this step.
6. New starting compound: Aminoimidazole ribotide => 4-Amino-2-methyl-5-(phosphooxymethyl)pyrimidine. Aminoimidazole ribotide + S-Adenosyl-L-methionine <=> 4-Amino-2-methyl-5-(phosphooxymethyl)pyrimidine + 5'-Deoxyadenosine + L-Methionine + Formate + CO (R03472, EC 4.1.99.17). Catalysed by phosphomethylpyrimidine synthase: thiC (AB8735_19755).
7. 4-Amino-2-methyl-5-(phosphooxymethyl)pyrimidine => 4-Amino-5-hydroxymethyl-2-methylpyrimidine diphosphate. ATP + 4-Amino-2-methyl-5-(phosphooxymethyl)pyrimidine <=> ADP + 4-Amino-5-hydroxymethyl-2-methylpyrimidine diphosphate (R04509, EC 2.7.4.7). Catalysed by hydroxymethylpyrimidine/phosphomethylpyrimidine kinase: thiD (AB8735_26795).
8. 4-Amino-5-hydroxymethyl-2-methylpyrimidine diphosphate + 2-(2-Carboxy-4-methylthiazol-5-yl)ethyl phosphate => Thiamin monophosphate. 4-Amino-5-hydroxymethyl-2-methylpyrimidine diphosphate + 2-(2-Carboxy-4-methylthiazol-5-yl)ethyl phosphate <=> Thiamin monophosphate + Diphosphate + CO2 (R10712, EC 2.5.1.3). Catalysed by thiamine-phosphate pyrophosphorylase: thiE (AB8735_11105).
9. Thiamin monophosphate => Thiamin diphosphate. Reaction R00617. No gene is listed for this step.

## Reaction sequence 18 (genes listed for only part of it)
1. Chorismate <=> 4-Hydroxybenzoate. Reaction R01302. No gene is listed for this step.
2. 4-Hydroxybenzoate + all-trans-Polyprenyl diphosphate => 4-Hydroxy-3-polyprenylbenzoate. all-trans-Polyprenyl diphosphate + 4-Hydroxybenzoate <=> 4-Hydroxy-3-polyprenylbenzoate + Diphosphate (R05000, EC 2.5.1.39). Catalysed by 4-hydroxybenzoate polyprenyltransferase: mqnP (AB8735_18145).
3. 4-Hydroxy-3-polyprenylbenzoate => 2-Polyprenylphenol. 2-Polyprenylphenol + CO2 <=> 4-Hydroxy-3-polyprenylbenzoate (R04985, EC 4.1.1.98). Catalysed by 4-hydroxy-3-polyprenylbenzoate decarboxylase: AB8735_18150; flavin prenyltransferase: AB8735_18140.
4. 2-Polyprenylphenol => 2-Polyprenyl-6-hydroxyphenol. Reaction R08768. No gene is listed for this step.
5. 2-Polyprenyl-6-hydroxyphenol => 2-Polyprenyl-6-methoxyphenol. 2-Polyprenyl-6-hydroxyphenol + S-Adenosyl-L-methionine <=> 2-Polyprenyl-6-methoxyphenol + S-Adenosyl-L-homocysteine (R08769, EC 2.1.1.222). Catalysed by 2-polyprenyl-6-hydroxyphenyl methylase / 3-demethylubiquinone-9 3-methyltransferase: AB8735_38555, AB8735_39245.
6. 2-Polyprenyl-6-methoxyphenol => 2-Methoxy-6-all-trans-polyprenyl-1,4-benzoquinol. Reaction R12658. No gene is listed for this step.
7. 2-Methoxy-6-all-trans-polyprenyl-1,4-benzoquinol => 5-Methoxy-2-methyl-3-(all-trans-polyprenyl)benzene-1,4-diol. S-Adenosyl-L-methionine + 2-Methoxy-6-all-trans-polyprenyl-1,4-benzoquinol <=> S-Adenosyl-L-homocysteine + 5-Methoxy-2-methyl-3-(all-trans-polyprenyl)benzene-1,4-diol (R09737, EC 2.1.1.201). Catalysed by demethylmenaquinone methyltransferase / 2-methoxy-6-polyprenyl-1,4-benzoquinol methylase: AB8735_18065.
8. 5-Methoxy-2-methyl-3-(all-trans-polyprenyl)benzene-1,4-diol => 3-Demethylubiquinol. Reaction R12067. No gene is listed for this step.
9. 3-Demethylubiquinol => Ubiquinol. S-Adenosyl-L-methionine + 3-Demethylubiquinol <=> S-Adenosyl-L-homocysteine + Ubiquinol (R12657, EC 2.1.1.64). Catalysed by 2-polyprenyl-6-hydroxyphenyl methylase / 3-demethylubiquinone-9 3-methyltransferase: AB8735_38555, AB8735_39245.

## Reaction sequence 19 (genes listed for only part of it)
1. L-Valine <=> 3-Methyl-2-oxobutanoic acid. L-Valine + 2-Oxoglutarate <=> 3-Methyl-2-oxobutanoic acid + L-Glutamate (R01214, EC 2.6.1.42). Catalysed by branched-chain amino acid aminotransferase: AB8735_08415, AB8735_26590.
2. 3-Methyl-2-oxobutanoic acid => 2-Dehydropantoate. 5,10-Methylenetetrahydrofolate + 3-Methyl-2-oxobutanoic acid + H2O <=> Tetrahydrofolate + 2-Dehydropantoate (R01226, EC 2.1.2.11). Catalysed by 3-methyl-2-oxobutanoate hydroxymethyltransferase: panB (AB8735_11910).
3. 2-Dehydropantoate => (R)-Pantoate. Reaction R02472. No gene is listed for this step.
4. New starting compound: L-Aspartate => beta-Alanine. L-Aspartate <=> beta-Alanine + CO2 (R00489, EC 4.1.1.11). Catalysed by aspartate 1-decarboxylase: panD (AB8735_31105), panD (AB8735_32185).
5. (R)-Pantoate + beta-Alanine => Pantothenate. ATP + (R)-Pantoate + beta-Alanine <=> AMP + Diphosphate + Pantothenate (R02473, EC 6.3.2.1). Catalysed by pantoate--beta-alanine ligase: panC (AB8735_21105).

## Reaction sequence 20 (genes listed for only part of it)
1. GTP => (8S)-3',8-Cyclo-7,8-dihydroguanosine 5'-triphosphate. GTP + S-Adenosyl-L-methionine + Reduced acceptor <=> (8S)-3',8-Cyclo-7,8-dihydroguanosine 5'-triphosphate + 5'-Deoxyadenosine + L-Methionine + Acceptor (R09394, EC 4.1.99.22). Catalysed by GTP 3',8-cyclase: moaA (AB8735_09945), blsE (AB8735_33085).
2. (8S)-3',8-Cyclo-7,8-dihydroguanosine 5'-triphosphate => Precursor Z. (8S)-3',8-Cyclo-7,8-dihydroguanosine 5'-triphosphate + H2O <=> Precursor Z + Diphosphate (R11372, EC 4.6.1.17). Catalysed by cyclic pyranopterin monophosphate synthase: moaC (AB8735_16730).
3. Precursor Z => Molybdopterin. Precursor Z + 2 Thiocarboxy-[sulfur-carrier protein] <=> Molybdopterin + 2 Sulfur-carrier protein (R09395, EC 2.8.1.12). Catalysed by molybdopterin synthase catalytic subunit: AB8735_24590.
4. Molybdopterin => Adenylated molybdopterin. Reaction R09726. No gene is listed for this step.
5. Adenylated molybdopterin => Molybdoenzyme molybdenum cofactor. Adenylated molybdopterin + Molybdate <=> Molybdoenzyme molybdenum cofactor + AMP + H2O (R09735, EC 2.10.1.1). Catalysed by molybdopterin molybdotransferase: glp (AB8735_16735), AB8735_19215.

## Reaction sequence 21 (genes listed for only part of it)
1. Tetrahydrofolate => 5,10-Methylenetetrahydrofolate. 5,10-Methylenetetrahydrofolate + Glycine + H2O <=> Tetrahydrofolate + L-Serine (R00945, EC 2.1.2.1). Catalysed by glycine hydroxymethyltransferase: glyA (AB8735_25560), glyA (AB8735_26205).
2. 5,10-Methylenetetrahydrofolate <=> 5,10-Methenyltetrahydrofolate. 5,10-Methylenetetrahydrofolate + NADP+ <=> 5,10-Methenyltetrahydrofolate + NADPH (R01220, EC 1.5.1.5). Catalysed by methylenetetrahydrofolate dehydrogenase (NADP+) / methenyltetrahydrofolate cyclohydrolase: AB8735_05990, AB8735_22670.
3. 5,10-Methenyltetrahydrofolate <=> 10-Formyltetrahydrofolate. 5,10-Methenyltetrahydrofolate + H2O <=> 10-Formyltetrahydrofolate + H+ (R01655, EC 3.5.4.9). Catalysed by methylenetetrahydrofolate dehydrogenase (NADP+) / methenyltetrahydrofolate cyclohydrolase: AB8735_05990, AB8735_22670; methenyltetrahydrofolate cyclohydrolase: AB8735_05985.
4. 10-Formyltetrahydrofolate => Tetrahydrofolate. Reaction R00943. No gene is listed for this step.

## Further reactions
  Cobalt-sirohydrochlorin => Cobalt-factor III. Cobalt-sirohydrochlorin + S-Adenosyl-L-methionine <=> Cobalt-factor III + S-Adenosyl-L-homocysteine (R05808, EC 2.1.1.151). Catalysed by precorrin-2 C20-methyltransferase / precorrin-3B C17-methyltransferase: AB8735_31320.
  Cobalt-precorrin 4 => Cobalt-precorrin 5A. Cobalt-precorrin 4 + S-Adenosyl-L-methionine <=> Cobalt-precorrin 5A + S-Adenosyl-L-homocysteine (R05810, EC 2.1.1.271). Catalysed by precorrin-4/cobalt-precorrin-4 C11-methyltransferase: cobM.
  Cobalt-precorrin 5B => Cobalt-precorrin 6. Cobalt-precorrin 5B + S-Adenosyl-L-methionine <=> Cobalt-precorrin 6 + S-Adenosyl-L-homocysteine (R07773, EC 2.1.1.195). Catalysed by cobalt-precorrin-5B (C1)-methyltransferase: AB8735_31195.
  Cobalt-precorrin 6 => Cobalt-dihydro-precorrin 6. Cobalt-precorrin 6 + NADH + H+ <=> Cobalt-dihydro-precorrin 6 + NAD+ (R05812, EC 1.3.1.106). Catalysed by precorrin-6A/cobalt-precorrin-6A reductase: AB8735_31200.
  Cobalt-dihydro-precorrin 6 => Cobalt-precorrin 7. Cobalt-dihydro-precorrin 6 + S-Adenosyl-L-methionine <=> Cobalt-precorrin 7 + S-Adenosyl-L-homocysteine + CO2 (R07774, EC 2.1.1.196). Catalysed by precorrin-6B C5,15-methyltransferase / cobalt-precorrin-6B C5,C15-methyltransferase: cbiE.
  Cobalt-precorrin 7 => Cobalt-precorrin 8. Cobalt-precorrin 7 + S-Adenosyl-L-methionine <=> Cobalt-precorrin 8 + S-Adenosyl-L-homocysteine (R07775, EC 2.1.1.289). Catalysed by precorrin-6B C5,15-methyltransferase / cobalt-precorrin-6B C5,C15-methyltransferase: cbiE.
  Cobalt-precorrin 8 <=> Cobyrinate (R05814, EC 5.4.99.60). Catalysed by precorrin-8X/cobalt-precorrin-8 methylmutase: AB8735_31325.
  Cobyrinate => Cob(II)yrinate a,c diamide. Cobyrinate + 2 L-Glutamine + 2 ATP + 2 H2O <=> Cob(II)yrinate a,c diamide + 2 L-Glutamate + 2 ADP + 2 Orthophosphate (R05815, EC 6.3.5.11). Catalysed by cobyrinic acid a,c-diamide synthase: AB8735_10085.
  Demethylmenaquinol => Menaquinol. Demethylmenaquinol + S-Adenosyl-L-methionine <=> Menaquinol + S-Adenosyl-L-homocysteine (R09736, EC 2.1.1.163). Catalysed by demethylmenaquinone methyltransferase / 2-methoxy-6-polyprenyl-1,4-benzoquinol methylase: AB8735_18065.
  D-Fructose 6-phosphate => D-Mannose 6-phosphate. D-Mannose 6-phosphate <=> D-Fructose 6-phosphate (R00772, EC 5.3.1.8). Catalysed by mannose-6-phosphate isomerase: manA (AB8735_15950).
  D-Mannose 1-phosphate => GDP-mannose. GTP + D-Mannose 1-phosphate <=> Diphosphate + GDP-mannose (R00885, EC 2.7.7.13). Catalysed by mannose-1-phosphate guanylyltransferase: AB8735_15830, AB8735_16015.
  7,8-Dihydroneopterin => 6-(Hydroxymethyl)-7,8-dihydropterin. 7,8-Dihydroneopterin <=> Glycolaldehyde + 6-(Hydroxymethyl)-7,8-dihydropterin (R03504, EC 4.1.2.25). Catalysed by 7,8-dihydroneopterin aldolase/epimerase/oxygenase: folB (AB8735_21020).
  6-(Hydroxymethyl)-7,8-dihydropterin => Dihydropteroate. 6-(Hydroxymethyl)-7,8-dihydropterin + 4-Aminobenzoate <=> Dihydropteroate + H2O (R03066, EC 2.5.1.15). Catalysed by dihydropteroate synthase: folP (AB8735_21010).
  6-Hydroxymethyl-7,8-dihydropterin diphosphate => Dihydropteroate. 6-Hydroxymethyl-7,8-dihydropterin diphosphate + 4-Aminobenzoate <=> Diphosphate + Dihydropteroate (R03067, EC 2.5.1.15). Catalysed by dihydropteroate synthase: folP.
  Dihydropteroate => Dihydrofolate. ATP + Dihydropteroate + L-Glutamate <=> ADP + Orthophosphate + Dihydrofolate (R02237, EC 6.3.2.12, 6.3.2.17). Catalysed by dihydrofolate synthase / folylpolyglutamate synthase: AB8735_14240.
  D-Glucose 1-phosphate => UDP-glucose. UTP + D-Glucose 1-phosphate <=> Diphosphate + UDP-glucose (R00289, EC 2.7.7.9). Catalysed by UTP--glucose-1-phosphate uridylyltransferase: AB8735_02375, galU (AB8735_16740).
  UDP-glucose => UDP-glucuronate. UDP-glucose + H2O + 2 NAD+ <=> UDP-glucuronate + 2 NADH + 2 H+ (R00286, EC 1.1.1.22). Catalysed by UDPglucose 6-dehydrogenase: AB8735_16070.
  2-Oxo-3-hydroxy-4-phosphobutanoate <=> O-Phospho-4-hydroxy-L-threonine. O-Phospho-4-hydroxy-L-threonine + 2-Oxoglutarate <=> 2-Oxo-3-hydroxy-4-phosphobutanoate + L-Glutamate (R05085, EC 2.6.1.52). Catalysed by phosphoserine aminotransferase: serC (AB8735_22375).
  Pyridoxine phosphate => Pyridoxal phosphate. Pyridoxine phosphate + Oxygen <=> Hydrogen peroxide + Pyridoxal phosphate (R00278, EC 1.4.3.5). Catalysed by pyridoxamine 5'-phosphate oxidase: pdxH (AB8735_22420).
  (2S)-2-Phospholactate => (2S)-Lactyl-2-diphospho-5'-guanosine. (2S)-2-Phospholactate + GTP <=> (2S)-Lactyl-2-diphospho-5'-guanosine + Diphosphate (R09397, EC 2.7.7.68). Catalysed by 2-phospho-L-lactate/phosphoenolpyruvate guanylyltransferase: cofC (AB8735_26760).
  (2S)-Lactyl-2-diphospho-5'-guanosine + 7,8-Didemethyl-8-hydroxy-5-deazariboflavin => Coenzyme F420-0. 7,8-Didemethyl-8-hydroxy-5-deazariboflavin + (2S)-Lactyl-2-diphospho-5'-guanosine <=> Coenzyme F420-0 + GMP (R09398, EC 2.7.8.28). Catalysed by LPPG:FO 2-phospho-L-lactate transferase: cofD (AB8735_16000).
  3-Aminopropanal => beta-Alanine. 3-Aminopropanal + NAD+ + H2O <=> beta-Alanine + NADH + H+ (R00904, EC 1.2.1.3). Catalysed by aldehyde dehydrogenase (NAD+): AB8735_20930, AB8735_23180.
  8-Amino-7-(carboxyamino)nonanoate => Dethiobiotin. 8-Amino-7-(carboxyamino)nonanoate + ATP <=> Dethiobiotin + ADP + Orthophosphate (R12934, EC 6.3.3.3). Catalysed by dethiobiotin synthetase: bioD.
  Fe-coproporphyrin III => Heme. Fe-coproporphyrin III + 2 S-Adenosyl-L-methionine <=> Heme + 2 CO2 + 2 5'-Deoxyadenosine + 2 L-Methionine (R12002, EC 1.3.98.6). Catalysed by AdoMet-dependent heme synthase: AB8735_01070, AB8735_39255.
  L-Glutamate => gamma-L-Glutamyl-L-cysteine. ATP + L-Glutamate + L-Cysteine <=> ADP + Orthophosphate + gamma-L-Glutamyl-L-cysteine (R00894, EC 6.3.2.2). Catalysed by glutamate---cysteine ligase: egtA (AB8735_31640).
  D-Ribose 5-phosphate + D-Glyceraldehyde 3-phosphate + L-Glutamine => Pyridoxal phosphate. D-Ribose 5-phosphate + D-Glyceraldehyde 3-phosphate + L-Glutamine <=> Pyridoxal phosphate + L-Glutamate + 3 H2O + Orthophosphate (R10089, EC 4.3.3.6). Catalysed by pyridoxal 5'-phosphate synthase pdxS subunit: pdxS (AB8735_08295); pyridoxal 5'-phosphate synthase pdxT subunit: pdxT (AB8735_08290).
  7,8-Dihydroneopterin 3'-triphosphate => 7,8-Dihydroneopterin. 7,8-Dihydroneopterin 3'-triphosphate + 3 H2O <=> 7,8-Dihydroneopterin + 3 Orthophosphate (R04620, EC 3.1.3.1). Catalysed by alkaline phosphatase D: AB8735_10925.
  Chorismate => 4-Amino-4-deoxychorismate. Chorismate + L-Glutamine <=> 4-Amino-4-deoxychorismate + L-Glutamate (R01716, EC 2.6.1.85). Catalysed by para-aminobenzoate synthetase component II: AB8735_19365; para-aminobenzoate synthetase component I: AB8735_08420; para-aminobenzoate synthetase: pabB (AB8735_05190), pabB (AB8735_34630).
  Phylloquinone => Phylloquinol. Phylloquinone + NADH + H+ <=> Phylloquinol + NAD+ (R03816, EC 1.6.5.2). Catalysed by NAD(P)H dehydrogenase (quinone): wrbA (AB8735_28070).
  Heme => Heme O. Heme + H2O + trans,trans-Farnesyl diphosphate <=> Heme O + Diphosphate (R07411, EC 2.5.1.141). Catalysed by heme o synthase: AB8735_00990, AB8735_10380.
  Heme O => Heme A. Heme O + H2O + 2 Acceptor <=> Heme A + 2 Reduced acceptor (R07412, EC 1.17.99.9). Catalysed by heme a synthase: AB8735_10370.
  GTP => 7,8-Dihydroneopterin 3'-triphosphate. GTP + H2O <=> 7,8-Dihydroneopterin 3'-triphosphate + Formate (R00424, EC 3.5.4.16). Catalysed by GTP cyclohydrolase IA: folE (AB8735_20995), folE (AB8735_39235).
  7,8-Dihydroneopterin 3'-triphosphate => 6-Pyruvoyltetrahydropterin. 7,8-Dihydroneopterin 3'-triphosphate <=> 6-Pyruvoyltetrahydropterin + Triphosphate (R04286, EC 4.2.3.12). Catalysed by 6-pyruvoyltetrahydropterin/6-carboxytetrahydropterin synthase: AB8735_39225.
  4-Methyl-5-(2-phosphooxyethyl)thiazole + 4-Amino-5-hydroxymethyl-2-methylpyrimidine diphosphate => Thiamin monophosphate. 4-Amino-5-hydroxymethyl-2-methylpyrimidine diphosphate + 4-Methyl-5-(2-phosphooxyethyl)thiazole <=> Diphosphate + Thiamin monophosphate (R03223, EC 2.5.1.3). Catalysed by thiamine-phosphate pyrophosphorylase: thiE.
  Menaquinone => Menaquinol. Menaquinone + H+ + NADH <=> Menaquinol + NAD+ (R02964, EC 1.6.5.2). Catalysed by NAD(P)H dehydrogenase (quinone): wrbA.
  NAD+ => NADP+. ATP + NAD+ <=> ADP + NADP+ (R00104, EC 2.7.1.23). Catalysed by NAD+ kinase: AB8735_09705.
  Tetrahydrofolate <=> THF-L-glutamate. ATP + Tetrahydrofolate + L-Glutamate <=> ADP + Orthophosphate + THF-L-glutamate (R00942, EC 6.3.2.17). Catalysed by dihydrofolate synthase / folylpolyglutamate synthase: AB8735_14240.
  4-Amino-5-hydroxymethyl-2-methylpyrimidine => 4-Amino-2-methyl-5-(phosphooxymethyl)pyrimidine. ATP + 4-Amino-5-hydroxymethyl-2-methylpyrimidine <=> ADP + 4-Amino-2-methyl-5-(phosphooxymethyl)pyrimidine (R03471, EC 2.7.1.49). Catalysed by hydroxymethylpyrimidine/phosphomethylpyrimidine kinase: thiD.
  Enzyme N6-(dihydrolipoyl)lysine <=> Enzyme N6-(lipoyl)lysine. Enzyme N6-(dihydrolipoyl)lysine + NAD+ <=> Enzyme N6-(lipoyl)lysine + NADH + H+ (R07618, EC 1.8.1.4). Catalysed by dihydrolipoyl dehydrogenase: lpdA (AB8735_11435).
  L-Methionine => S-Adenosyl-L-methionine. Orthophosphate + Diphosphate + S-Adenosyl-L-methionine <=> ATP + L-Methionine + H2O (R00177, EC 2.5.1.6). Catalysed by S-adenosylmethionine synthetase: AB8735_01545, metK (AB8735_08065).
  Nicotinamide => Nicotinate. Nicotinamide + H2O <=> Nicotinate + Ammonia (R01268, EC 3.5.1.19). Catalysed by nicotinamidase/pyrazinamidase: AB8735_15480.
  Nicotinate => Nicotinate D-ribonucleotide. Nicotinate D-ribonucleotide + Diphosphate + ADP + Orthophosphate <=> Nicotinate + 5-Phospho-alpha-D-ribose 1-diphosphate + ATP + H2O + H+ (R01724, EC 6.3.4.21). Catalysed by nicotinate phosphoribosyltransferase: AB8735_15475.
  Cob(I)alamin => Cobamide coenzyme. ATP + Cob(I)alamin <=> Triphosphate + Cobamide coenzyme (R01492, EC 2.5.1.17). Catalysed by cob(I)alamin adenosyltransferase: AB8735_25640; cob(I)alamin adenosyltransferase: cobO.
  Biopterin => Tetrahydrobiopterin. Tetrahydrobiopterin + 2 NADP+ <=> Biopterin + 2 NADPH + 2 H+ (R01812, EC 1.5.1.33). Catalysed by pteridine reductase: AB8735_01570.
  3-(4-Hydroxyphenyl)pyruvate => Homogentisate. 3-(4-Hydroxyphenyl)pyruvate + Oxygen <=> Homogentisate + CO2 (R02521, EC 1.13.11.27). Catalysed by 4-hydroxyphenylpyruvate dioxygenase: hppD (AB8735_15515).
  L-Cysteine => [Enzyme]-S-sulfanylcysteine. [Enzyme]-cysteine + L-Cysteine <=> [Enzyme]-S-sulfanylcysteine + L-Alanine (R07460, EC 2.8.1.7). Catalysed by cysteine desulfurase: AB8735_11335, AB8735_26275, AB8735_37535, AB8735_38010.
  Octanoic acid => [Lipoyl-carrier protein E2]-N6-octanoyl-L-lysine. ATP + Octanoic acid + Lipoyl-carrier protein E2 <=> [Lipoyl-carrier protein E2]-N6-octanoyl-L-lysine + AMP + Diphosphate (R12429, EC 6.3.1.20). Catalysed by lipoate---protein ligase: AB8735_29635.
  Biopterin => 7,8-Dihydrobiopterin. 7,8-Dihydrobiopterin + NADP+ <=> Biopterin + NADPH + H+ (R12644, EC 1.5.1.33). Catalysed by pteridine reductase: AB8735_01570.
  7,8-Dihydrobiopterin => Tetrahydrobiopterin. Tetrahydrobiopterin + NADP+ <=> 7,8-Dihydrobiopterin + NADPH + H+ (R11765, EC 1.5.1.33). Catalysed by pteridine reductase: AB8735_01570.
  THF-polyglutamate <=> THF-polyglutamate. ATP + THF-polyglutamate(n) + L-Glutamate <=> ADP + Orthophosphate + THF-polyglutamate(n+1) (R04241, EC 6.3.2.17). Catalysed by dihydrofolate synthase / folylpolyglutamate synthase: AB8735_14240.

## Other genes on the map
  folK (AB8735_21025): (GenBank) 2-amino-4-hydroxy-6-hydroxymethyldihydropteridine diphosphokinase [K00950; EC 2.7.6.3]

Name of this pathway: Biosynthesis of cofactors - Streptomyces luteireticuli
KEGG pathway slua01240

## Modules complete in this genome
  Adenine ribonucleotide biosynthesis, IMP => ADP,ATP (M00049)
  Pyrimidine ribonucleotide biosynthesis, UMP => UDP/UTP,CDP/CTP (M00052)
  NAD biosynthesis, aspartate => quinolinate => NAD (M00115)
  Coenzyme A biosynthesis, pantothenate => CoA (M00120)
  Cobalamin biosynthesis, cobyrinate a,c-diamide => cobalamin (M00122)
  Biotin biosynthesis, pimeloyl-ACP/CoA => biotin (M00123)
  Siroheme biosynthesis, glutamyl-tRNA => siroheme (M00846)
  Lipoic acid biosynthesis, plants and bacteria, octanoyl-ACP => dihydrolipoyl-E2/H (M00881)
  Heme biosynthesis, bacteria, glutamyl-tRNA => coproporphyrin III => heme (M00926)
  Pyridoxal phosphate biosynthesis, R5P + glyceraldehyde-3P + glutamine => pyridoxal-P (M00916)
  Menaquinone biosynthesis, futalosine pathway (M00930)
